Lysine biosynthesis in Lactobacillus delbrueckii subsp. bulgaricus
Subsystem of Lactobacillus delbrueckii subsp. bulgaricus strain ND04 (Tjmoutinho/Lactobacillus), a genome-scale metabolic model of Lactobacillus delbrueckii subsp. bulgaricus. It holds 7 reactions and 4 genes.
The model file names no subsystems; reactions are grouped by the subsystem or pathway that their identifiers have in BiGG, VMH, KEGG or MetaCyc, so a group may be only a fragment of its pathway.

1. N6-Acetyl-LL-2,6-diaminoheptanedioate amidohydrolase, EC 3.5.1.47
   H2O + N-acetyl-LL-2,6-diaminopimelate <-> Acetate + LL-2,6-Diaminopimelate  (cytosol)
   Genes: 1585_._25_._peg_._30

2. LL-2,6-Diaminoheptanedioate 2-epimerase, EC 5.1.1.7
   LL-2,6-Diaminopimelate <-> meso-2,6-Diaminopimelate  (cytosol)
   Genes: 1585_._25_._peg_._34

3. meso-2,6-diaminoheptanedioate carboxy-lyase (L-lysine-forming), EC 4.1.1.20
   H+ + meso-2,6-Diaminopimelate -> CO2 + L-Lysine  (cytosol)
   Genes: 1585_._25_._peg_._1874

4. UDP-N-acetylmuramoyl-L-alanyl-D-glutamate:(L)-meso-2,6-diaminoheptanedioate gamma-ligase (ADP-forming), EC 6.3.2.13
   ATP + meso-2,6-Diaminopimelate + UDP-N-acetylmuramoyl-L-alanyl-D-glutamate -> ADP + Phosphate + H+ + UDP-N-acetylmuramoyl-L-alanyl-D-gamma-glutamyl-meso-2-6-diaminopimelate  (cytosol)

5. UDP-N-acetylmuramoyl-L-alanyl-D-glutamyl-meso-2,6-diaminoheptanedioate:D-alanyl-D-alanine ligase(ADP-forming), EC 6.3.2.10, 6.3.2.15
   ATP + Ala-Ala + UDP-N-acetylmuramoyl-L-alanyl-D-gamma-glutamyl-meso-2-6-diaminopimelate -> ADP + Phosphate + H+ + UDP-N-acetylmuramoyl-L-alanyl-D-glutamyl-6-carboxy-L-lysyl-D-alanyl- D-alanine  (cytosol)

6. rxn03012, EC 3.5.99.-
   L-2-Amino-6-oxopimelate -> H2O + H+ + tetrahydrodipicolinate  (cytosol)

7. Acetyl-CoA:L-2,3,4,5-tetrahydrodipicolinate N2-acetyltransferase, EC 2.3.1.89
   H2O + Acetyl-CoA + tetrahydrodipicolinate <-> CoA + L-2-Acetamido-6-oxopimelate  (cytosol)
   Genes: 1585_._25_._peg_._31

Genes: 1585_._25_._peg_._31, 1585_._25_._peg_._34, 1585_._25_._peg_._30, 1585_._25_._peg_._1874